One subsystem of workspaceWorkingMsiModel25Aug (franciscozorrilla/Chalmers-iGEM2018), a genome-scale metabolic model of an organism or community that the file does not name: 10 reactions.

reaction | equation | compartment | EC | gene rule | PMID
L-Histidinol-phosphate phosphohydrolase | H2O + L-Histidinol phosphate => L-Histidinol + Phosphate | system | 3.1.3.15 | - | -
L-Histidinol:NAD+ oxidoreductase | L-Histidinol + NAD+ => NADH + L-Histidinal | system | 1.1.1.23 | - | -
L-histidinal:NAD+ oxidoreductase | H2O + NAD+ + L-Histidinal => L-Histidine + NADH | system | 1.1.1.23 | - | -
S-adenosyl-L-methionine:L-histidine N-methyltransferase | S-Adenosyl-L-methionine + L-Histidine => S-Adenosyl-L-homocysteine + 1-Methylhistidine | system | 2.1.1.- | - | -
phosphoribosyl-AMP cyclohydrolase | H2O + 1-(5-Phosphoribosyl)-AMP => 1-(5-Phosphoribosyl)-5-[(5-phosphoribosylamino)methylideneamino]imidazole-4-carboxamide | system | 3.5.4.19 | - | -
N-(5'-Phospho-D-ribosylformimino)-5-amino-1- (5''-phospho-D-ribosyl)-4-imidazolecarboxamide ketol-isomerase | 1-(5-Phosphoribosyl)-5-[(5-phosphoribosylamino)methylideneamino]imidazole-4-carboxamide => 5-[(5-phospho-1-deoxyribulos-1-ylamino)methylideneamino]-1-(5-phosphoribosyl)imidazole-4-carboxamide | system | 5.3.1.16 | - | -
Imidazole-glycerol-3-phosphate synthase | L-Glutamine + 5-[(5-phospho-1-deoxyribulos-1-ylamino)methylideneamino]-1-(5-phosphoribosyl)imidazole-4-carboxamide => 5-Amino-1-(5-Phospho-D-ribosyl)imidazole-4-carboxamide + D-erythro-1-(Imidazol-4-yl)glycerol 3-phosphate + L-Glutamate | system | - | - | -
imidazoleglycerol-phosphate dehydratase | D-erythro-1-(Imidazol-4-yl)glycerol 3-phosphate => H2O + 3-(Imidazol-4-yl)-2-oxopropyl phosphate | system | 4.2.1.19 | - | -
1-(5-phospho-D-ribosyl)-ATP:diphosphate | Diphosphate + 1-(5-Phospho-D-ribosyl)-ATP <=> ATP + 5-Phospho-alpha-D-ribose 1-diphosphate | system | 2.4.2.17 | - | -
Nalpha-(beta-alanyl)-L-histidine hydrolase | H2O + Carnosine => beta-Alanine + L-Histidine | system | 3.4.13.3, 3.4.13.20 | - | -

Subsystem: Histidine metabolism